1234380.3 (emmamglass/PATHGENN): Transport
Organism: Cutibacterium acnes C1
43 reactions.
The model file names no subsystems; reactions are grouped by the subsystem or pathway that their identifiers have in BiGG, VMH, KEGG or MetaCyc, so a group may be only a fragment of its pathway.

1. Riboflavin permease (rxn05224_c)
   Riboflavin [extracellular] <-> Riboflavin [cytosol]

2. L-proline transport via diffusion (extracellular to periplasm) (rxn09193_c)
   L-Proline [extracellular] <-> L-Proline [cytosol]

3. Pantothenate transport via diffusion (extracellular to periplasm) (rxn09166_c)
   PAN [extracellular] <-> PAN [cytosol]

4. L-tyrosine transport via diffusion (extracellular to periplasm) (rxn09339_c)
   L-Tyrosine [extracellular] <-> L-Tyrosine [cytosol]

5. Chloride/Proton Antiport (rxn08233_c)
   H+ [extracellular] + 2 Cl- [extracellular] <-> H+ [cytosol] + 2 Cl- [cytosol]

6. Mannose-6-phosphate transport via phosphate antiport (rxn10187_c)
   2 Phosphate [extracellular] + D-mannose-6-phosphate [extracellular] <-> 2 Phosphate [cytosol] + D-mannose-6-phosphate [cytosol]

7. MAN6P transport in/out via proton symport (rxn05676_c)
   D-mannose-6-phosphate [extracellular] + H+ [extracellular] <-> H+ [cytosol] + D-mannose-6-phosphate [cytosol]

8. Folate Transport (Plasma Membrane) (rxn29888_c)
   Folate [extracellular] <-> Folate [cytosol]

9. magnesium transport in/out via permease (no H+) (rxn05616_c), EC 1.A.35.-.-
   Mg [extracellular] <-> Mg [cytosol]

10. calcium efflux  via ABC system (rxn05513_c), EC 3.6.3.-, 3.6.3.8, 7.2.2.h
   H2O [extracellular] + Ca2+ [extracellular] + ATP [cytosol] <-> Ca2+ [cytosol] + ADP [cytosol] + Phosphate [cytosol] + H+ [cytosol]

11. deoxycytidine transport via diffusion (extracellular to periplasm) (rxn08317_c)
   Deoxycytidine [extracellular] <-> Deoxycytidine [cytosol]

12. Cotransport of L-histidine and H+ (rxn44825_c)
   2 H+ [extracellular] + 2 L-Histidine [extracellular] <-> 2 H+ [cytosol] + 2 L-Histidine [cytosol]

13. tryptophan uptake (rxn05222_c)
   L-Tryptophan [extracellular] <-> L-Tryptophan [cytosol]

14. adenosine transport via diffusion (extracellular to periplasm) (rxn08069_c)
   Adenosine [extracellular] <-> Adenosine [cytosol]

15. Nicotinamide Transport (rxn10867_c)
   Nicotinamide [extracellular] <-> Nicotinamide [cytosol]

16. sulfate transport via sodium symport (rxn12811_c)
   Sulfate [extracellular] + 2 Na+ [extracellular] <-> Sulfate [cytosol] + 2 Na+ [cytosol]

17. Cotransport of L-methionine and H+ (rxn47471_c)
   2 L-Methionine [extracellular] + 2 H+ [extracellular] <-> 2 L-Methionine [cytosol] + 2 H+ [cytosol]

18. Pyridoxine active transporter (COG3601_c)
   Pyridoxol [extracellular] + H2O [cytosol] + ATP [cytosol] -> ADP [cytosol] + Phosphate [cytosol] + H+ [cytosol] + Pyridoxol [cytosol]

19. Biotin ABC transporter (rxn05223_c)
   BIOT [extracellular] + H2O [extracellular] + ATP [cytosol] -> ADP [cytosol] + Phosphate [cytosol] + H+ [cytosol] + BIOT [cytosol]

20. nitrite Reductase (Ubiquinole-8, periplasm) (rxn09018_c)
   3 Ubiquinol-8 [extracellular] + H+ [extracellular] + Nitrite [extracellular] -> 2 H2O [cytosol] + NH3 [cytosol] + 3 Ubiquinone-8 [cytosol]

21. Trithionate Reductase (rxn30531_c)
   Trithionate [extracellular] + Menaquinol 8 [extracellular] <-> Menaquinone 8 [cytosol] + Sulfite [cytosol] + H2S2O3 [cytosol]

22. Tetrathionate Reductase (rxn30534_c)
   Tetrathionate [extracellular] + Ubiquinol-8 [extracellular] <-> 2 H2S2O3 [cytosol] + Ubiquinone-8 [cytosol]

23. Rxnbwi-115367.Ce (rxn05166_c)
   Co2+ [extracellular] + H2O [extracellular] + ATP [cytosol] <-> ADP [cytosol] + Phosphate [cytosol] + H+ [cytosol] + Co2+ [cytosol]

24. TRANS-RXN-227.cm (rxn29082_c)
   Citrulline [extracellular] <-> Citrulline [cytosol]

25. Cotransport of L-phenylalanine and H+ (rxn40745_c)
   2 L-Phenylalanine [extracellular] + 2 H+ [extracellular] <-> 2 L-Phenylalanine [cytosol] + 2 H+ [cytosol]

26. manganese transport in via permease (no H+) (rxn08947_c)
   Mn2+ [extracellular] <-> Mn2+ [cytosol]

27. Light_rxn_1 (rxn31584_c)
   2 NADPH [cytosol] + O2 [cytosol] + 14 H+ [cytosol] -> 2 H2O [extracellular] + 2 NADP [cytosol] + 12 H+ [extracellular]

28. Nitrite reductase (Menaquinol-8) (rxn30503_c)
   H+ [extracellular] + Nitrite [extracellular] + 3 Menaquinol 8 [extracellular] -> 2 H2O [cytosol] + NH3 [cytosol] + 3 Menaquinone 8 [cytosol]

29. Cotransport of L-leucine and H+ (rxn46214_c)
   2 H+ [extracellular] + 2 L-Leucine [extracellular] <-> 2 H+ [cytosol] + 2 L-Leucine [cytosol]

30. Trans-Rxnbwi-115362.Ce.Maizeexp.Val_Val (rxn05245_c)
   L-Valine [extracellular] <-> L-Valine [cytosol]

31. Nonpolar-Amino-Acid-Transporting Atpase (rxn05165_c), EC 3.6.3.22
   L-Proline [extracellular] + H2O [extracellular] + ATP [cytosol] -> ADP [cytosol] + Phosphate [cytosol] + H+ [cytosol] + L-Proline [cytosol]

32. thiamine transport via ABC system (periplasm) (rxn09297_c), EC 7.6.2.p
   H2O [extracellular] + ATP [cytosol] + Thiamin [extracellular] -> ADP [cytosol] + Phosphate [cytosol] + H+ [cytosol] + Thiamin [cytosol]

33. L-Lysine Transport Out Via Proton Antiport Reversible (rxn05305_c)
   L-Lysine [extracellular] + H+ [extracellular] <-> L-Lysine [cytosol] + H+ [cytosol]

34. L-threonine  via sodium symport (periplasm) (rxn09306_c)
   L-Threonine [extracellular] + Na+ [extracellular] <-> L-Threonine [cytosol] + Na+ [cytosol]

35. Asparagine/Na+ symporter (rxn34491_c)
   L-Asparagine [extracellular] + Na+ [extracellular] <-> L-Asparagine [cytosol] + Na+ [cytosol]

36. sodium independent glutamine/arginine exchange (rxn27379_c)
   L-Arginine [extracellular] + L-Glutamine [extracellular] <-> L-Arginine [cytosol] + L-Glutamine [cytosol]

37. Cotransport of L-alanine and H+ (rxn47859_c)
   2 L-Alanine [extracellular] + 2 H+ [extracellular] <-> 2 L-Alanine [cytosol] + 2 H+ [cytosol]

38. Cotransport of L-serine and H+ (rxn42988_c)
   2 L-Serine [extracellular] + 2 H+ [extracellular] <-> 2 L-Serine [cytosol] + 2 H+ [cytosol]

39. aspartate-glutamate peroxisomal shuttle (rxn09865_c)
   L-Glutamate [extracellular] + L-Aspartate [extracellular] <-> L-Glutamate [cytosol] + L-Aspartate [cytosol]

40. Cotransport of L-cysteine and H+ (rxn47074_c)
   2 H+ [extracellular] + 2 L-Cysteine [extracellular] <-> 2 H+ [cytosol] + 2 L-Cysteine [cytosol]

41. glucose 1-dehydrogenase (NADP) extracellular (rxn13834_c)
   NADP [cytosol] + D-Glucose [extracellular] <-> NADPH [cytosol] + H+ [cytosol] + Gluconolactone [cytosol]

42. Cotransport of L-glycine and H+ (rxn42058_c)
   2 Glycine [extracellular] + 2 H+ [extracellular] <-> 2 Glycine [cytosol] + 2 H+ [cytosol]

43. L-Isoleucine Transport In Via Sodium Symport (rxn05241_c)
   L-Isoleucine [extracellular] + Na+ [extracellular] <-> L-Isoleucine [cytosol] + Na+ [cytosol]